Lactobacillus parabuchneri strain FAM23282 (Tjmoutinho/Lactobacillus): Primary bile acid biosynthesis
Organism: Lentilactobacillus parabuchneri
8 reactions and 7 genes.
The model file names no subsystems; reactions are grouped by the subsystem or pathway that their identifiers have in BiGG, VMH, KEGG or MetaCyc, so a group may be only a fragment of its pathway.

reaction | equation | compartment | EC | gene rule | PMID
rxn02796_c: chenodeoxycholoyltaurine amidohydrolase | H2O + Taurochenodeoxycholate <-> Taurine + Chenodiol | cytosol | 3.5.1.24, 3.5.1.74 | 152331_._25_._peg_._2164 or 152331_._25_._peg_._2366 | -
rxn02015_c: Taurocholate amidohydrolase | H2O + Taurocholate <-> Taurine + Cholate | cytosol | 3.5.1.24 | 152331_._25_._peg_._2164 or 152331_._25_._peg_._2366 | -
rxn04068_c: Glycocholate amidohydrolase | H2O + Glycocholate <-> Glycine + Cholate | cytosol | 3.5.1.24 | 152331_._25_._peg_._2164 or 152331_._25_._peg_._2366 | -
rxn02795_c: Glycochenodeoxycholate amidohydrolase | H2O + Glycochenodeoxycholate <-> Glycine + Chenodiol | cytosol | 3.5.1.24 | 152331_._25_._peg_._2164 or 152331_._25_._peg_._2366 | -
rxn02639_c: 3alpha,7alpha,12alpha-trihydroxy-5beta-cholanoyl-CoA:propanoyl-CoA C-acyltransferase | Propionyl-CoA + Choloyl-CoA <-> CoA + 3alpha,7alpha,12alpha-Trihydroxy-5beta-24-oxocholestanoyl-CoA | cytosol | 2.3.1.176 | 152331_._25_._peg_._1013 or 152331_._25_._peg_._170 | -
rxn03289_c: 3alpha,7alpha,12alpha,24-tetrahydroxy-5beta-cholestanoyl-CoA:NAD+ oxidoreductase | NAD + 3alpha,7alpha,12alpha,24-Tetrahydroxy-5beta-cholestanoyl-CoA <-> NADH + H+ + 3alpha,7alpha,12alpha-Trihydroxy-5beta-24-oxocholestanoyl-CoA | cytosol | 1.1.1.35 | 152331_._25_._peg_._1745 or 152331_._25_._peg_._755 or 152331_._25_._peg_._868 | -
rxn03287_c: 3alpha,7alpha,24-trihydroxy-5beta-cholestanoyl-CoA:NAD+ oxidoreductase | NAD + 3alpha,7alpha,24-Trihydroxy-5beta-cholestanoyl-CoA <-> NADH + H+ + 3alpha,7alpha-Dihydroxy-5beta-24-oxocholestanoyl-CoA | cytosol | 1.1.1.35 | 152331_._25_._peg_._1745 or 152331_._25_._peg_._755 or 152331_._25_._peg_._868 | -
rxn14138_c: Propanoyl-CoA:acetyl-CoA C-acyltransferase | Propionyl-CoA + Chenodeoxycholoyl-CoA <-> CoA + 3alpha,7alpha-Dihydroxy-5beta-24-oxocholestanoyl-CoA | cytosol | 2.3.1.176 | 152331_._25_._peg_._1013 or 152331_._25_._peg_._170 | -

Genes: 152331_._25_._peg_._2164, 152331_._25_._peg_._2366, 152331_._25_._peg_._1013, 152331_._25_._peg_._170, 152331_._25_._peg_._1745, 152331_._25_._peg_._755, 152331_._25_._peg_._868